One subsystem of AGORA 1.03 Clostridium glycolicum ATCC 14880 = DSM 1288, a genome-scale metabolic model of Clostridium glycolicum ATCC 14880 = DSM 1288: 12 reactions and 13 genes.

- D-ribulose 5-phosphate(2-) => 3,4-dihydroxy-2-butanone 4-phosphate + Formate + H+ in the cytosol. 3,4-Dihydroxy-2-butanone-4-phosphate synthase (EC 4.1.99.12), encoded by 1121315.3.peg.175.
- 4-(1-D-Ribitylamino)-5-aminouracil + 3,4-dihydroxy-2-butanone 4-phosphate => 6,7-Dimethyl-8-(1-D-ribityl)lumazine + 2 H2O + phosphate in the cytosol. riboflavin synthase (EC 2.5.1.78, 2.5.1.9), encoded by 1121315.3.peg.176.
- 2 6,7-Dimethyl-8-(1-D-ribityl)lumazine => 4-(1-D-Ribitylamino)-5-aminouracil + Riboflavin in the cytosol. riboflavin synthase (EC 2.5.1.9), encoded by 1121315.3.peg.174.
- H+ + NADH + Riboflavin => NAD+ + Reduced riboflavin in the cytosol. flavin reductase (NAD) (EC 1.5.1.36, 1.5.1.41), encoded by g.207085.CDS.2944 or g.207085.CDS.3515.
- ATP + Riboflavin => ADP + FMN + H+ in the cytosol. Riboflavin Kinase (EC 2.7.1.26), encoded by 1121315.3.peg.2978.
- ATP + FMN + H+ => FAD + Diphosphate in the cytosol. FMN Adenylyltransferase (EC 2.7.7.2), encoded by 1121315.3.peg.2978.
- GTP + 3 H2O => 2,5-Diamino-6-hydroxy-4-(5-phosphoribosylamino)-pyrimidine + Formate + 2 H+ + Diphosphate in the cytosol. GTP cyclohydrolase II, encoded by g.207085.CDS.3042.
- 2,5-Diamino-6-hydroxy-4-(5-phosphoribosylamino)-pyrimidine + H2O + H+ => 5-Amino-6-(5-phosphoribosylamino)uracil + Ammonium in the cytosol. diaminohydroxyphosphoribosylaminopyrimidine deaminase, encoded by g.207085.CDS.3374 and g.207085.CDS.3374.
- 5-Amino-6-(5-phosphoribosylamino)uracil + H+ + NADPH => 5-Amino-6-(5-phosphoribitylamino)uracil + NADP+ in the cytosol. 5-amino-6-(5-phosphoribosylamino)uracil reductase (EC 1.1.1.193), encoded by 1121315.3.peg.173.
- GTP + 3 H2O => 2,5-Diamino-6-(ribosylamino)-4-(3H)-pyrimidinone 5-phosphate + Formate + 2 H+ + Diphosphate in the cytosol. GTP cyclohydrolase II (25drapp) (EC 3.5.4.25), encoded by 1121315.3.peg.175.
- 2,5-Diamino-6-(ribosylamino)-4-(3H)-pyrimidinone 5-phosphate + H2O + H+ => 5-Amino-6-(5-phosphoribosylamino)uracil + Ammonium in the cytosol. diaminohydroxyphosphoribosylaminopryrimidine deaminase (25drapp) (EC 3.5.4.26), encoded by 1121315.3.peg.173.
- ATP + GTP => AMP + Guanosine 3-diphosphate 5-triphosphate + H+ in the cytosol. GTP diphosphokinase (EC 2.7.6.5), encoded by g.207085.CDS.3221 or (g.207085.CDS.3888 or g.207085.CDS.233 or g.207085.CDS.2075).

Genes: 1121315.3.peg.173, 1121315.3.peg.175, g.207085.CDS.3374, g.207085.CDS.2944, g.207085.CDS.3515, 1121315.3.peg.2978, g.207085.CDS.3042, g.207085.CDS.3221, g.207085.CDS.3888, g.207085.CDS.233, g.207085.CDS.2075, 1121315.3.peg.176, 1121315.3.peg.174

Subsystem: Vitamin B2 metabolism